iSMUL-20150520-smul33 (euba/BacArena): Exchange and demand reactions
Organism: an organism or community that the file does not name
77 reactions.

Boundary reactions, periplasm, leaves the system: H2; CO2; formate; (S)-lactate; (R)-lactate; acetate; fumarate; succinate; trichloroethylene; chloride; fumarate; ammonia; nitrite; nitrate; dichloroethene.
Boundary reactions, cytosol, leaves the system: oxygen; ethanol; methanol; carbonic acid; citrate; acetoacetate; acetaldehyde; adenine; adenosine; L-alanine; D-alanine; L-cysteine; L-arginine; L-asparagine; L-aspartate; L-glutamine; L-glutamate; glycine; L-histidine; L-isoleucine; L-leucine; L-lysine; L-methionine; L-phenylalanine; L-proline; L-serine; L-threonine; L-tryptophan; L-tyrosine; L-valine; 2-oxoglutarate; cytidine; 5'-deoxyadenosine; UDP-α-D-galactose; hypoxanthine; (S)-malate; ammonia; &beta-nicotinamide D-ribonucleotide; L-ornithine; orotate; uracil; uridine; xanthine; S-adenosyl-L-homocysteine; 5'-deoxyadenosyl radical; S-adenosyl-4-methylthio-2-oxobutanoate.
Boundary reactions, periplasm, both ways: pyruvate; tetrachloroethene; phosphate; Fe2+; Fe3+; K+; Na+; H+.
Boundary reactions, cytosol, both ways: PPPi.
Boundary reactions, cytosol, enters the system: anthranilate; (R)-pantothenate; thiamin phosphate; 5,6-dimethylbenzimidazole.
Boundary reactions, periplasm, enters the system: sulfate; ammonium; Co2+.